Cysteine and methionine metabolism in an organism that the file does not name
Subsystem of eciSM966_batch (ecModels, model), a genome-scale metabolic model of an organism that the file does not name. It holds 86 reactions and 27 genes.

- acetyl-CoA + L-homoserine -> pmet_r_0658 in the cytoplasm. Acetyl-CoA:L-homoserine O-acetyltransferase (arm), encoded by MET2 [KLMA_10090] or cys2 [KLMA_40238].
- pmet_r_0658 + 2.8935e-05 prot_W0T2B8 -> coenzyme A + O-acetyl-L-homoserine in the cytoplasm. Acetyl-CoA:L-homoserine O-acetyltransferase (No1), encoded by MET2 [KLMA_10090].
- hydrogen sulfide + O-acetyl-L-homoserine + 2.3148e-05 prot_W0T8A1 -> acetate + L-homocysteine in the cytoplasm. O-acetyl-L-homoserine:hydrogen sulfide S-(3-amino-3-carboxypropyl)transferase; (No1), encoded by MET17 [KLMA_10677].
- L-homocysteine + S-adenosyl-L-methionine -> H+ + L-methionine + S-adenosyl-L-homocysteine in the cytoplasm. S-Adenosyl-L-methionine:L-homocysteine S-methyltransferase (EC 2.1.1.10), encoded by SAM4 [KLMA_80050].
- ATP + H2O + L-methionine + 0.000185185 prot_W0T4F1 -> diphosphate + phosphate + S-adenosyl-L-methionine in the cytoplasm. ATP:L-methionine S-adenosyltransferase (No1), encoded by SAM2 [KLMA_10079].
- H+ + S-adenosyl-L-methionine + 0.0001634 prot_W0T8B6 -> carbon dioxide + S-adenosylmethioninamine in the cytoplasm. S-adenosyl-L-methionine carboxy-lyase [(5-deoxy-5-adenosyl)(3-aminopropyl)methylsulfonium-forming] (No1), encoded by SPE2 [KLMA_30557].
- putrescine + S-adenosylmethioninamine -> 5-S-methyl-5-thioadenosine + H+ + spermidine in the cytoplasm. S-adenosylmethioninamine:putrescine 3-aminopropyltransferase (EC 2.5.1.16), encoded by SPE3 [KLMA_80294] or SPE4 [KLMA_50519].
- 5-S-methyl-5-thioadenosine + phosphate + 0.0010684 prot_W0T7Y2 -> adenine + S-methyl-5-thio-alpha-D-ribose 1-phosphate in the cytoplasm. S-methyl-5'-thioadenosine:phosphate S-methyl-5-thio-alpha-D-ribosyl-transferase (No1), encoded by MEU1 [KLMA_30225].
- S-methyl-5-thio-alpha-D-ribose 1-phosphate + 1.6633e-08 prot_W0TE54 -> S-methyl-5-thio-D-ribulose 1-phosphate in the cytoplasm. 5-Methylthio-5-deoxy-D-ribose-1-phosphate ketol-isomerase (No1), encoded by MRI1 [KLMA_50452].
- S-methyl-5-thio-D-ribulose 1-phosphate + 1.6835e-05 prot_W0TE93 -> 5-(methylsulfanyl)-2,3-dioxopentyl phosphate + H2O in the cytoplasm. S-Methyl-5-thio-D-ribulose-1-phosphate hydro-lyase (No1), encoded by MDE1 [KLMA_60082].
- 5-(methylsulfanyl)-2,3-dioxopentyl phosphate + 2.8044e-05 prot_W0T423 -> 2-hydroxy-3-keto-5-methylthiopentenyl-1-phosphate in the cytoplasm. 5-(methylsulfanyl)-2,3-dioxopentyl phosphate[c]<=>2-hydroxy-3-keto-5-methylthiopentenyl-1-phosphate[c] (No1), encoded by UTR4 [KLMA_10705].
- 2-hydroxy-3-keto-5-methylthiopentenyl-1-phosphate + H2O + 2.8044e-05 prot_W0T423 -> 1,2-dihydroxy-5-(methylthio)pent-1-en-3-one + phosphate in the cytoplasm. 2-hydroxy-5-(methylthio)-3-oxopent-1-enyl phosphate phosphohydrolase (No1), encoded by UTR4 [KLMA_10705].
- 1,2-dihydroxy-5-(methylthio)pent-1-en-3-one + oxygen + 2.354e-05 prot_W0TE11 -> 3-(methylthio)propionic acid + CO + formate + 2 H+ in the cytoplasm. 1,2-dihydroxy-5-(methylthio)pent-1-en-3-one:oxygen oxidoreductase (formate- and CO-forming) (No1), encoded by ADI1 [KLMA_50412].
- 3-(methylthio)propionic acid + CO + formate + 2 H+ + 2.354e-05 prot_W0TE11 -> 1,2-dihydroxy-5-(methylthio)pent-1-en-3-one + oxygen in the cytoplasm. 1,2-dihydroxy-5-(methylthio)pent-1-en-3-one:oxygen oxidoreductase (formate- and CO-forming) (reversible) (No1), encoded by ADI1 [KLMA_50412].
- 1,2-dihydroxy-5-(methylthio)pent-1-en-3-one + oxygen + 2.354e-05 prot_W0TE11 -> 4-methylthio-2-oxobutanoate + formate + 2 H+ in the cytoplasm. 1,2-dihydroxy-5-(methylthio)pent-1-en-3-one:oxygen oxidoreductase (formate-forming) (No1), encoded by ADI1 [KLMA_50412].
- 4-methylthio-2-oxobutanoate + L-glutamate -> pmet_r_0676 in the cytoplasm. 4-methylthio-2-oxobutanoate[c]+L-glutamate[c]<=>2-oxoglutarate[c]+L-methionine[c] (arm), encoded by AAT1 [KLMA_20153] or AAT2 [KLMA_40083].
- 4.1459e-07 prot_W0T718 + pmet_r_0676 -> 2-oxoglutarate + L-methionine in the cytoplasm. 4-methylthio-2-oxobutanoate[c]+L-glutamate[c]<=>2-oxoglutarate[c]+L-methionine[c] (No1), encoded by AAT1 [KLMA_20153].
- 2-oxoglutarate + L-cysteine -> pmet_r_0650 in the cytoplasm. L-Cysteine:2-oxoglutarate aminotransferase (arm), encoded by AAT1 [KLMA_20153] or AAT2 [KLMA_40083].
- 8.6266e-07 prot_W0T718 + pmet_r_0650 -> L-glutamate + mercaptopyruvate in the cytoplasm. L-Cysteine:2-oxoglutarate aminotransferase (No1), encoded by AAT1 [KLMA_20153].
- L-glutamate + mercaptopyruvate -> pmet_r_0650_REV in the cytoplasm. L-Cysteine:2-oxoglutarate aminotransferase (reversible) (arm), encoded by AAT1 [KLMA_20153] or AAT2 [KLMA_40083].
- 4.1459e-07 prot_W0T718 + pmet_r_0650_REV -> 2-oxoglutarate + L-cysteine in the cytoplasm. L-Cysteine:2-oxoglutarate aminotransferase (reversible) (No1), encoded by AAT1 [KLMA_20153].
- 2-oxoglutarate + L-cysteine -> pmet_r_0651 in the cytoplasm. L-cysteine:2-oxoglutarate aminotransferase (arm), encoded by AAT1 [KLMA_20153] or AAT2 [KLMA_40083].
- 8.6266e-07 prot_W0T718 + pmet_r_0651 -> DL-glutamate + mercaptopyruvate in the cytoplasm. L-cysteine:2-oxoglutarate aminotransferase (No1), encoded by AAT1 [KLMA_20153].
- DL-glutamate + mercaptopyruvate -> pmet_r_0651_REV in the cytoplasm. L-cysteine:2-oxoglutarate aminotransferase (reversible) (arm), encoded by AAT1 [KLMA_20153] or AAT2 [KLMA_40083].
- 4.8393e-07 prot_W0T718 + pmet_r_0651_REV -> 2-oxoglutarate + L-cysteine in the cytoplasm. L-cysteine:2-oxoglutarate aminotransferase (reversible) (No1), encoded by AAT1 [KLMA_20153].
- 2-oxoglutarate + L-cysteate -> pmet_r_0662 in the cytoplasm. L-cysteate:2-oxoglutarate aminotransferase (arm), encoded by AAT1 [KLMA_20153] or AAT2 [KLMA_40083].
- 8.6266e-07 prot_W0T718 + pmet_r_0662 -> 3-sulfopyruvate + L-glutamate in the cytoplasm. L-cysteate:2-oxoglutarate aminotransferase (No1), encoded by AAT1 [KLMA_20153].
- 3-sulfopyruvate + L-glutamate -> pmet_r_0662_REV in the cytoplasm. L-cysteate:2-oxoglutarate aminotransferase (reversible) (arm), encoded by AAT1 [KLMA_20153] or AAT2 [KLMA_40083].
- 4.1459e-07 prot_W0T718 + pmet_r_0662_REV -> 2-oxoglutarate + L-cysteate in the cytoplasm. L-cysteate:2-oxoglutarate aminotransferase (reversible) (No1), encoded by AAT1 [KLMA_20153].
- 2-oxoglutarate + 3-sulfino-L-alanine -> pmet_r_0663 in the cytoplasm. 3-sulfino-L-alanine:2-oxoglutarate aminotransferase (arm), encoded by AAT1 [KLMA_20153] or AAT2 [KLMA_40083].
- 8.6266e-07 prot_W0T718 + pmet_r_0663 -> 3-sulfinylpyruvate + L-glutamate in the cytoplasm. 3-sulfino-L-alanine:2-oxoglutarate aminotransferase (No1), encoded by AAT1 [KLMA_20153].
- 8.6266e-07 prot_W0T8Z5 + pmet_r_0663 -> 3-sulfinylpyruvate + L-glutamate in the cytoplasm. 3-sulfino-L-alanine:2-oxoglutarate aminotransferase (No2), encoded by AAT2 [KLMA_40083].
- 2-oxoglutarate + L-methionine -> pmet_r_0676_REV in the cytoplasm. 4-methylthio-2-oxobutanoate[c]+L-glutamate[c]<=>2-oxoglutarate[c]+L-methionine[c] (reversible) (arm), encoded by AAT1 [KLMA_20153] or AAT2 [KLMA_40083].
- 8.6266e-07 prot_W0T718 + pmet_r_0676_REV -> 4-methylthio-2-oxobutanoate + L-glutamate in the cytoplasm. 4-methylthio-2-oxobutanoate[c]+L-glutamate[c]<=>2-oxoglutarate[c]+L-methionine[c] (reversible) (No1), encoded by AAT1 [KLMA_20153].
- 4-methylthio-2-oxobutanoate + formate + 2 H+ + 2.354e-05 prot_W0TE11 -> 1,2-dihydroxy-5-(methylthio)pent-1-en-3-one + oxygen in the cytoplasm. 1,2-dihydroxy-5-(methylthio)pent-1-en-3-one:oxygen oxidoreductase (formate-forming) (reversible) (No1), encoded by ADI1 [KLMA_50412].
- 1,2-dihydroxy-5-(methylthio)pent-1-en-3-one + phosphate + 2.8044e-05 prot_W0T423 -> 2-hydroxy-3-keto-5-methylthiopentenyl-1-phosphate + H2O in the cytoplasm. 2-hydroxy-5-(methylthio)-3-oxopent-1-enyl phosphate phosphohydrolase (reversible) (No1), encoded by UTR4 [KLMA_10705].
- 2-hydroxy-3-keto-5-methylthiopentenyl-1-phosphate + 2.8044e-05 prot_W0T423 -> 5-(methylsulfanyl)-2,3-dioxopentyl phosphate in the cytoplasm. 5-(methylsulfanyl)-2,3-dioxopentyl phosphate[c]<=>2-hydroxy-3-keto-5-methylthiopentenyl-1-phosphate[c] (reversible) (No1), encoded by UTR4 [KLMA_10705].
- 5-(methylsulfanyl)-2,3-dioxopentyl phosphate + H2O + 2.8044e-05 prot_W0T423 -> 1,2-dihydroxy-5-(methylthio)pent-1-en-3-one + phosphate in the cytoplasm. 5-(methylthio)-2,3-dioxopentyl-phosphate phosphohydrolase (isomerizing) (No1), encoded by UTR4 [KLMA_10705].
- 1,2-dihydroxy-5-(methylthio)pent-1-en-3-one + phosphate + 2.8044e-05 prot_W0T423 -> 5-(methylsulfanyl)-2,3-dioxopentyl phosphate + H2O in the cytoplasm. 5-(methylthio)-2,3-dioxopentyl-phosphate phosphohydrolase (isomerizing) (reversible) (No1), encoded by UTR4 [KLMA_10705].
- 5-(methylsulfanyl)-2,3-dioxopentyl phosphate + H2O + 1.6835e-05 prot_W0TE93 -> S-methyl-5-thio-D-ribulose 1-phosphate in the cytoplasm. S-Methyl-5-thio-D-ribulose-1-phosphate hydro-lyase (reversible) (No1), encoded by MDE1 [KLMA_60082].
- S-methyl-5-thio-D-ribulose 1-phosphate + 1.6633e-08 prot_W0TE54 -> S-methyl-5-thio-alpha-D-ribose 1-phosphate in the cytoplasm. 5-Methylthio-5-deoxy-D-ribose-1-phosphate ketol-isomerase (reversible) (No1), encoded by MRI1 [KLMA_50452].
- 8.6266e-07 prot_W0T8Z5 + pmet_r_0676_REV -> 4-methylthio-2-oxobutanoate + L-glutamate in the cytoplasm. 4-methylthio-2-oxobutanoate[c]+L-glutamate[c]<=>2-oxoglutarate[c]+L-methionine[c] (reversible) (No2), encoded by AAT2 [KLMA_40083].
- 4.1459e-07 prot_W0T8Z5 + pmet_r_0662_REV -> 2-oxoglutarate + L-cysteate in the cytoplasm. L-cysteate:2-oxoglutarate aminotransferase (reversible) (No2), encoded by AAT2 [KLMA_40083].
- 8.6266e-07 prot_W0T8Z5 + pmet_r_0662 -> 3-sulfopyruvate + L-glutamate in the cytoplasm. L-cysteate:2-oxoglutarate aminotransferase (No2), encoded by AAT2 [KLMA_40083].
- L-cysteine + O-succinyl-L-homoserine -> H+ + L-cystathionine + succinate in the cytoplasm. O-Succinyl-L-homoserine succinate-lyase (adding cysteine) (EC 2.5.1.48), encoded by STR2 [KLMA_40510].
- H2O + L-cystathionine + 2.0202e-06 prot_W0T870 -> ammonium + L-homocysteine + pyruvate in the cytoplasm. L-cystathionine L-homocysteine-lyase (deaminating; pyruvate-forming) (No1), encoded by STR3 [KLMA_30325].
- 5-methyltetrahydrofolate + 2 H+ + L-homocysteine + 0.00061728 prot_W0TKF9 -> L-methionine + THF in the cytoplasm. 5-Methyltetrahydrofolate:L-homocysteine S-methyltransferase (No1), encoded by MET6 [KLMA_80348].
- H2O + L-methionine + TRX1 disulphide + 1.9841e-05 prot_W0TAB3 -> L-methionine S-oxide + TRX1 in the cytoplasm. L-methionine:oxidized-thioredoxin S-oxidoreductase (No1), encoded by KLMA_40301.
- O-acetyl-L-serine + thiosulfate + TRX1 -> pmet_r_0669 in the cytoplasm. O3-acetyl-L-serine:thiosulfate 2-amino-2-carboxyethyltransferase (reducing, L-cysteine-forming); (arm), encoded by KLMA_40047 or MET17 [KLMA_10677] or cysB [KLMA_50076].
- 1.1973e-06 prot_W0TB76 + pmet_r_0669 -> acetate + L-cysteine + sulphite + TRX1 disulphide in the cytoplasm. O3-acetyl-L-serine:thiosulfate 2-amino-2-carboxyethyltransferase (reducing, L-cysteine-forming); (No1), encoded by KLMA_40047.
- H2O + L-cysteine -> pmet_r_0649 in the cytoplasm. L-Cysteine hydrogen-sulfide-lyase (deaminating; pyruvate-forming) (arm), encoded by CYS3 [KLMA_20354] or KLMA_80406 or STR3 [KLMA_30325].
- 0.0018519 prot_W0T5D8 + pmet_r_0649 -> ammonium + H+ + hydrogen sulfide + pyruvate in the cytoplasm. L-Cysteine hydrogen-sulfide-lyase (deaminating; pyruvate-forming) (No1), encoded by CYS3 [KLMA_20354].
- hydrogen sulfide + O-succinyl-L-homoserine -> L-homocysteine + succinate in the cytoplasm. O4-succinyl-L-homoserine:hydrogen sulfide S-(3-amino-3-carboxypropyl)transferase; (EC 2.5.1.48, 2.5.1.-), encoded by STR2 [KLMA_40510].
- 5-methyltetrahydropteroyltri-L-glutamic acid + L-homocysteine + 0.00061728 prot_W0TKF9 -> L-methionine + tetrahydropteroyltri-L-glutamic acid in the cytoplasm. 5-Methyltetrahydropteroyltri-L-glutamate:L-homocysteine S-methyltransferase (No1), encoded by MET6 [KLMA_80348].
- 2-oxobutanoate + ammonium + H+ + succinate -> H2O + O-succinyl-L-homoserine in the cytoplasm. O-Succinyl-L-homoserine succinate-lyase (deaminating; 2-oxobutanoate-forming) (reversible) (EC 2.5.1.48), encoded by KLMA_80406 or STR2 [KLMA_40510].
- H2O + O-succinyl-L-homoserine -> 2-oxobutanoate + ammonium + H+ + succinate in the cytoplasm. O-Succinyl-L-homoserine succinate-lyase (deaminating; 2-oxobutanoate-forming) (EC 2.5.1.48), encoded by KLMA_80406 or STR2 [KLMA_40510].
- hydrogen sulfide + O-acetyl-L-serine -> pmet_r_0652 in the cytoplasm. O3-acetyl-L-serine:hydrogen-sulfide 2-amino-2-carboxyethyltransferase; (arm), encoded by KLMA_40047 or MET17 [KLMA_10677] or cysB [KLMA_50076].
- pmet_r_0652 + 1.1973e-06 prot_W0TB76 -> acetate + L-cysteine in the cytoplasm. O3-acetyl-L-serine:hydrogen-sulfide 2-amino-2-carboxyethyltransferase; (No1), encoded by KLMA_40047.
- pmet_r_0652 + 1.1973e-06 prot_W0T8A1 -> acetate + L-cysteine in the cytoplasm. O3-acetyl-L-serine:hydrogen-sulfide 2-amino-2-carboxyethyltransferase; (No2), encoded by MET17 [KLMA_10677].
- pmet_r_0652 + 1.1973e-06 prot_W0TBC0 -> acetate + L-cysteine in the cytoplasm. O3-acetyl-L-serine:hydrogen-sulfide 2-amino-2-carboxyethyltransferase; (No3), encoded by cysB [KLMA_50076].
- ammonium + H+ + hydrogen sulfide + pyruvate -> pmet_r_0649_REV in the cytoplasm. L-Cysteine hydrogen-sulfide-lyase (deaminating; pyruvate-forming) (reversible) (arm), encoded by CYS3 [KLMA_20354] or KLMA_80406 or STR3 [KLMA_30325].
- 0.00015347 prot_W0T5D8 + pmet_r_0649_REV -> H2O + L-cysteine in the cytoplasm. L-Cysteine hydrogen-sulfide-lyase (deaminating; pyruvate-forming) (reversible) (No1), encoded by CYS3 [KLMA_20354].
- 0.00015347 prot_W0TGE6 + pmet_r_0649_REV -> H2O + L-cysteine in the cytoplasm. L-Cysteine hydrogen-sulfide-lyase (deaminating; pyruvate-forming) (reversible) (No2), encoded by KLMA_80406.
- 2.0202e-06 prot_W0T870 + pmet_r_0649_REV -> H2O + L-cysteine in the cytoplasm. L-Cysteine hydrogen-sulfide-lyase (deaminating; pyruvate-forming) (reversible) (No3), encoded by STR3 [KLMA_30325].
- 0.0018519 prot_W0TGE6 + pmet_r_0649 -> ammonium + H+ + hydrogen sulfide + pyruvate in the cytoplasm. L-Cysteine hydrogen-sulfide-lyase (deaminating; pyruvate-forming) (No2), encoded by KLMA_80406.
- 2.0202e-06 prot_W0T870 + pmet_r_0649 -> ammonium + H+ + hydrogen sulfide + pyruvate in the cytoplasm. L-Cysteine hydrogen-sulfide-lyase (deaminating; pyruvate-forming) (No3), encoded by STR3 [KLMA_30325].
- mercaptopyruvate + sulphite + 5.144e-06 prot_W0TCB1 -> H+ + pyruvate + thiosulfate in the cytoplasm. 3-Mercaptopyruvate:cyanide sulfurtransferase (No1), encoded by TUM1 [KLMA_30449].
- H+ + O-acetyl-L-serine + thiosulfate -> acetate + S-sulfo-L-cysteine in the cytoplasm. O3-Acetyl-L-serine acetate-lyase (adding hydrogen sulfide) (EC 2.5.1.47, 2.5.1.48), encoded by STR2 [KLMA_40510].
- 1.1973e-06 prot_W0T8A1 + pmet_r_0669 -> acetate + L-cysteine + sulphite + TRX1 disulphide in the cytoplasm. O3-acetyl-L-serine:thiosulfate 2-amino-2-carboxyethyltransferase (reducing, L-cysteine-forming); (No2), encoded by MET17 [KLMA_10677].
- 1.1973e-06 prot_W0TBC0 + pmet_r_0669 -> acetate + L-cysteine + sulphite + TRX1 disulphide in the cytoplasm. O3-acetyl-L-serine:thiosulfate 2-amino-2-carboxyethyltransferase (reducing, L-cysteine-forming); (No3), encoded by cysB [KLMA_50076].
- L-methionine S-oxide + TRX1 + 1.9841e-05 prot_W0TAB3 -> H2O + L-methionine + TRX1 disulphide in the cytoplasm. L-methionine:oxidized-thioredoxin S-oxidoreductase (reversible) (No1), encoded by KLMA_40301.
- 4.8393e-07 prot_W0T8Z5 + pmet_r_0651_REV -> 2-oxoglutarate + L-cysteine in the cytoplasm. L-cysteine:2-oxoglutarate aminotransferase (reversible) (No2), encoded by AAT2 [KLMA_40083].
- 8.6266e-07 prot_W0T8Z5 + pmet_r_0651 -> DL-glutamate + mercaptopyruvate in the cytoplasm. L-cysteine:2-oxoglutarate aminotransferase (No2), encoded by AAT2 [KLMA_40083].
- 4.1459e-07 prot_W0T8Z5 + pmet_r_0650_REV -> 2-oxoglutarate + L-cysteine in the cytoplasm. L-Cysteine:2-oxoglutarate aminotransferase (reversible) (No2), encoded by AAT2 [KLMA_40083].
- 8.6266e-07 prot_W0T8Z5 + pmet_r_0650 -> L-glutamate + mercaptopyruvate in the cytoplasm. L-Cysteine:2-oxoglutarate aminotransferase (No2), encoded by AAT2 [KLMA_40083].
- 4.1459e-07 prot_W0T8Z5 + pmet_r_0676 -> 2-oxoglutarate + L-methionine in the cytoplasm. 4-methylthio-2-oxobutanoate[c]+L-glutamate[c]<=>2-oxoglutarate[c]+L-methionine[c] (No2), encoded by AAT2 [KLMA_40083].
- S-adenosylmethioninamine + spermidine -> 5-S-methyl-5-thioadenosine + H+ + spermine in the cytoplasm. S-adenosylmethioninamine:spermidine 3-aminopropyltransferase (EC 2.5.1.16, 2.5.1.22), encoded by SPE3 [KLMA_80294] or SPE4 [KLMA_50519].
- H2O + S-adenosyl-L-homocysteine + 0.00035162 prot_W0T8N1 -> adenosine + L-homocysteine in the cytoplasm. S-Adenosyl-L-homocysteine hydrolase (No1), encoded by SAH1 [KLMA_30687].
- pmet_r_0658 + 2.8935e-05 prot_W0T9G0 -> coenzyme A + O-acetyl-L-homoserine in the cytoplasm. Acetyl-CoA:L-homoserine O-acetyltransferase (No2), encoded by cys2 [KLMA_40238].
- H2O + L-cystine -> pmet_r_0661 in the cytoplasm. L-Cystine L-Cysteine-lyase (deaminating) (arm), encoded by CYS3 [KLMA_20354] or KLMA_80406 or STR3 [KLMA_30325].
- 0.00015347 prot_W0T5D8 + pmet_r_0661 -> ammonium + pyruvate + thiocysteine in the cytoplasm. L-Cystine L-Cysteine-lyase (deaminating) (No1), encoded by CYS3 [KLMA_20354].
- 0.00015347 prot_W0TGE6 + pmet_r_0661 -> ammonium + pyruvate + thiocysteine in the cytoplasm. L-Cystine L-Cysteine-lyase (deaminating) (No2), encoded by KLMA_80406.
- 2.0202e-06 prot_W0T870 + pmet_r_0661 -> ammonium + pyruvate + thiocysteine in the cytoplasm. L-Cystine L-Cysteine-lyase (deaminating) (No3), encoded by STR3 [KLMA_30325].
- acetyl-CoA + L-serine -> coenzyme A + O-acetyl-L-serine in the cytoplasm. acetyl-CoA:L-serine O-acetyltransferase (EC 2.3.1.30), no gene assigned.
- L-serine -> dehydroalanine + H2O in the cytoplasm. L-serine[c]<=>dehydroalanine[c]+H2O[c], encoded by CHA1 [KLMA_10018] or SDL1 [KLMA_20637].
- dehydroalanine + H2O -> L-serine in the cytoplasm. L-serine[c]<=>dehydroalanine[c]+H2O[c] (reversible), encoded by CHA1 [KLMA_10018] or SDL1 [KLMA_20637].